One subsystem of SRR9274702.asm1 (Gibbons-Lab/2021_microbiome_course_data), a genome-scale metabolic model of an organism or community that the file does not name: 16 reactions and 13 genes.
The model file names no subsystems; reactions are grouped by the subsystem or pathway that their identifiers have in BiGG, VMH, KEGG or MetaCyc, so a group may be only a fragment of its pathway.

- ATP + Alpha-D-Ribose 5-phosphate ⇌ AMP + H+ + 5-Phospho-alpha-D-ribose 1-diphosphate in the cytosol. Phosphoribosylpyrophosphate synthetase (EC 2.7.6.1), encoded by k141_28_77 or k141_53_189. MetaNetX MNXR103215.
- ATP + 5-Phospho-alpha-D-ribose 1-diphosphate → Diphosphate + 1-(5-Phosphoribosyl)-ATP in the cytosol. ATP phosphoribosyltransferase (EC 2.4.2.17), encoded by k141_31_10. Rhea 18473, 18474; KEGG R01071; MetaNetX MNXR96132.
- H2O + 1-(5-Phosphoribosyl)-ATP → H+ + Diphosphate + 1-(5-Phosphoribosyl)-AMP in the cytosol. Phosphoribosyl-ATP pyrophosphatase (EC 3.6.1.31), encoded by k141_21_42 or k141_22_9 or k141_31_11. Rhea 22828, 22829; KEGG R04035; MetaNetX MNXR103155.
- H2O + 1-(5-Phosphoribosyl)-AMP → 1-(5-Phosphoribosyl)-5-[(5-phosphoribosylamino)methylideneamino]imidazole-4-carboxamide in the cytosol. Phosphoribosyl-AMP cyclohydrolase (EC 3.5.4.19), encoded by k141_21_42 or k141_22_9. Rhea 20049, 20050; KEGG R04037; MetaNetX MNXR103154.
- 1-(5-Phosphoribosyl)-5-[(5-phosphoribosylamino)methylideneamino]imidazole-4-carboxamide ⇌ 5-[(5-phospho-1-deoxyribulos-1-ylamino)methylideneamino]-1-(5-phosphoribosyl)imidazole-4-carboxamide in the cytosol. 1-(5-phosphoribosyl)-5-[(5-phosphoribosylamino)methylideneamino)imidazole-4-carboxamide isomerase (EC 5.3.1.16), encoded by k141_21_37 or k141_22_10. Rhea 15469, 15470; KEGG R04640; MetaNetX MNXR103169.
- L-Glutamine + 5-[(5-phospho-1-deoxyribulos-1-ylamino)methylideneamino]-1-(5-phosphoribosyl)imidazole-4-carboxamide → 5-Amino-1-(5-Phospho-D-ribosyl)imidazole-4-carboxamide + D-erythro-1-(Imidazol-4-yl)glycerol 3-phosphate + L-Glutamate + H+ in the cytosol. Imidazole-glycerol-3-phosphate synthase (EC 2.4.2.-, 4.1.3.-), encoded by k141_22_10 or (k141_21_38 and k141_22_10). Rhea 24793, 24794; KEGG R04558; MetaNetX MNXR100811.
- D-erythro-1-(Imidazol-4-yl)glycerol 3-phosphate → H2O + 3-(Imidazol-4-yl)-2-oxopropyl phosphate in the cytosol. Imidazoleglycerol-phosphate dehydratase (EC 4.2.1.19), encoded by k141_21_40. Rhea 11040, 11041; KEGG R03457; MetaNetX MNXR100813.
- L-Glutamate + 3-(Imidazol-4-yl)-2-oxopropyl phosphate → 2-Oxoglutarate + L-Histidinol phosphate in the cytosol. Histidinol-phosphate transaminase (EC 2.6.1.9), encoded by k141_21_38 or k141_21_41 or k141_53_12. Rhea 23744, 23745; KEGG R03243; MetaNetX MNXR95852.
- H2O + L-Histidinol phosphate → L-Histidinol + Phosphate in the cytosol. Histidinol-phosphatase (EC 3.1.3.15), encoded by k141_21_40. Rhea 14465, 14466; KEGG R03013; MetaNetX MNXR100642.
- H2O + L-Histidinol + 2 NAD+ → 3 H+ + L-Histidine + 2 NADH in the cytosol. Histidinol dehydrogenase, cytosol (EC 1.1.1.23), encoded by k141_21_42. Rhea 20641, 20642; KEGG R01158; MetaNetX MNXR100587.
- L-Histidine → Ammonium + Urocanate in the cytosol. Histidase r (EC 4.3.1.3), encoded by k141_9_5. Rhea 21232, 21233; KEGG R01168; MetaNetX MNXR100639.
- H2O + Urocanate → 4-Imidazolone-5-propanoate in the cytosol. Urocanase (EC 4.2.1.49), no gene assigned. Rhea 13101, 13102; KEGG R02914; MetaNetX MNXR105150.
- 4-Imidazolone-5-propanoate + H2O → N-Formimidoyl-L-glutamate in the cytosol. Imidazolonepropionase (EC 3.5.2.7), no gene assigned. Rhea 23660, 23661; KEGG R02288; MetaNetX MNXR100896.
- H2O + L-Histidinol + 2 NAD+ → 3 H+ + L-Histidine + 2 NADH in the cytosol. Histidinol dehydrogenase (EC 1.1.1.23), encoded by k141_21_42. Rhea 20641, 20642; KEGG R01158; MetaNetX MNXR100587.
- L-Histidinol + NAD+ ⇌ H+ + L-histidinal + NADH in the cytosol. Histidinol dehydrogenase step (Histidinal forming), encoded by k141_21_42.
- H2O + L-histidinal + NAD+ → 2 H+ + L-Histidine + NADH in the cytosol. Histidinol dehydrogenase (histidine forming), encoded by k141_21_42.

Genes: k141_31_10, k141_21_42, k141_9_5, k141_21_40, k141_21_38, k141_21_41, k141_53_12, k141_22_10, k141_22_9, k141_31_11, k141_21_37, k141_28_77, k141_53_189

Subsystem: Histidine metabolism